Pantothenate and CoA biosynthesis - Salmonella enterica subsp. enterica serovar Paratyphi A ATCC9150
KEGG pathway spt00770
Organism: Salmonella enterica subsp. enterica serovar Paratyphi A ATCC9150 (Prokaryotes > Bacteria > Enterobacteria > Salmonella)
The steps and any description are KEGG's general ones. This genome's genes are matched to them by orthology.
Class: Metabolism > Metabolism of cofactors and vitamins

[Pantothenate biosynthesis, valine/L-aspartate => pantothenate (module M00119, complete in this genome)]
1) L-Valine <=> 3-Methyl-2-oxobutanoic acid. L-Valine + 2-Oxoglutarate <=> 3-Methyl-2-oxobutanoic acid + L-Glutamate (R01214, EC 2.6.1.42). Catalysed by branched-chain amino acid aminotransferase: ilvE (SPA3742).
2) 3-Methyl-2-oxobutanoic acid => 2-Dehydropantoate. 5,10-Methylenetetrahydrofolate + 3-Methyl-2-oxobutanoic acid + H2O <=> Tetrahydrofolate + 2-Dehydropantoate (R01226, EC 2.1.2.11). Catalysed by 3-methyl-2-oxobutanoate hydroxymethyltransferase: panB (SPA0188).
3) 2-Dehydropantoate <=> (R)-Pantoate. (R)-Pantoate + NADP+ <=> 2-Dehydropantoate + NADPH + H+ (R02472, EC 1.1.1.169). Catalysed by 2-dehydropantoate 2-reductase: SPA0292, apbA (SPA2289).
4) New starting compound: L-Aspartate => beta-Alanine. L-Aspartate <=> beta-Alanine + CO2 (R00489, EC 4.1.1.11). Catalysed by aspartate 1-decarboxylase: panD (SPA0186).
5) (R)-Pantoate + beta-Alanine => Pantothenate. ATP + (R)-Pantoate + beta-Alanine <=> AMP + Diphosphate + Pantothenate (R02473, EC 6.3.2.1). Catalysed by pantoate--beta-alanine ligase: panC (SPA0187).

[Coenzyme A biosynthesis, pantothenate => CoA (module M00120, complete in this genome)]
1) Pantothenate => D-4'-Phosphopantothenate. ATP + Pantothenate <=> ADP + D-4'-Phosphopantothenate (R03018, EC 2.7.1.33). Catalysed by type I pantothenate kinase: coaA (SPA3978).
2) D-4'-Phosphopantothenate => (R)-4'-Phosphopantothenoyl-L-cysteine. CTP + D-4'-Phosphopantothenate + L-Cysteine <=> CMP + Diphosphate + (R)-4'-Phosphopantothenoyl-L-cysteine (R04231, EC 6.3.2.5). Catalysed by phosphopantothenoylcysteine decarboxylase / phosphopantothenate---cysteine ligase: dfp (SPA3582).
3) (R)-4'-Phosphopantothenoyl-L-cysteine => Pantetheine 4'-phosphate. (R)-4'-Phosphopantothenoyl-L-cysteine <=> Pantetheine 4'-phosphate + CO2 (R03269, EC 4.1.1.36). Catalysed by phosphopantothenoylcysteine decarboxylase / phosphopantothenate---cysteine ligase: dfp.
4) Pantetheine 4'-phosphate <=> Dephospho-CoA. ATP + Pantetheine 4'-phosphate <=> Diphosphate + Dephospho-CoA (R03035, EC 2.7.7.3). Catalysed by pantetheine-phosphate adenylyltransferase: coaD (SPA3577).
5) Dephospho-CoA => CoA. ATP + Dephospho-CoA <=> ADP + CoA (R00130, EC 2.7.1.24). Catalysed by dephospho-CoA kinase: yacE (SPA0144).

[Further reactions]
* Pantetheine 4'-phosphate <=> Dephospho-CoA. Dephospho-CoA + H2O <=> Pantetheine 4'-phosphate + AMP (R03036, EC 3.6.1.9). Catalysed by nucleoside triphosphate diphosphatase: mazG (SPA2811).
* CoA + Apo-[acyl-carrier protein] => Acyl-carrier protein + Adenosine 3',5'-bisphosphate. CoA + Apo-[acyl-carrier protein] <=> Adenosine 3',5'-bisphosphate + Acyl-carrier protein (R01625, EC 2.7.8.7, 2.7.8.-). Catalysed by holo-[acyl-carrier protein] synthase: acpS (SPA0288); enterobactin synthetase component D / holo-[acyl-carrier protein] synthase: entD (SPA2150); 4'-phosphopantetheinyl transferase: yhhU (SPA3434).
* Acyl-carrier protein => Pantetheine 4'-phosphate + Apo-[acyl-carrier protein]. Acyl-carrier protein + H2O <=> Pantetheine 4'-phosphate + Apo-[acyl-carrier protein] (R01623, EC 3.1.4.14). Catalysed by acyl carrier protein phosphodiesterase: yajB (SPA2320).
* Pyruvate => (S)-2-Acetolactate. (S)-2-Acetolactate + CO2 <=> 2 Pyruvate (R00226, EC 2.2.1.6). Catalysed by acetolactate synthase I/II/III large subunit: ilvI (SPA0118), ilvB (SPA3646), ilvG (SPA3740); acetolactate synthase I/III small subunit: ilvH (SPA0119), ilvN (SPA3645); acetolactate synthase II small subunit: ilvM (SPA3741).
* (S)-2-Acetolactate => (R)-2,3-Dihydroxy-3-methylbutanoate. (R)-2,3-Dihydroxy-3-methylbutanoate + NADP+ <=> (S)-2-Acetolactate + NADPH + H+ (R04439, EC 1.1.1.86). Catalysed by ketol-acid reductoisomerase: ilvC (SPA3748).
* (R)-2,3-Dihydroxy-3-methylbutanoate => 3-Methyl-2-oxobutanoic acid. (R)-2,3-Dihydroxy-3-methylbutanoate <=> 3-Methyl-2-oxobutanoic acid + H2O (R04441, EC 4.2.1.9). Catalysed by dihydroxy-acid dehydratase: ilvD (SPA3743).
* 5,6-Dihydrouracil <=> Uracil. 5,6-Dihydrouracil + NAD+ <=> Uracil + NADH + H+ (R00977, EC 1.3.1.1). Catalysed by dihydropyrimidine dehydrogenase (NAD+) subunit PreT: SPA0665; dihydropyrimidine dehydrogenase (NAD+) subunit PreA: yeiA (SPA0664).
* Pantetheine => Pantetheine 4'-phosphate. ATP + Pantetheine <=> ADP + Pantetheine 4'-phosphate (R02971, EC 2.7.1.33). Catalysed by type I pantothenate kinase: coaA.
* N-((R)-Pantothenoyl)-L-cysteine => (R)-4'-Phosphopantothenoyl-L-cysteine. ATP + N-((R)-Pantothenoyl)-L-cysteine <=> ADP + (R)-4'-Phosphopantothenoyl-L-cysteine (R04391, EC 2.7.1.33). Catalysed by type I pantothenate kinase: coaA.

[Modules complete in this genome]
* Valine/isoleucine biosynthesis, pyruvate => valine / 2-oxobutanoate => isoleucine (M00019)
* Pantothenate biosynthesis, valine/L-aspartate => pantothenate (M00119)
* Coenzyme A biosynthesis, pantothenate => CoA (M00120)
